AGORA2 Klebsiella pneumoniae VAKPC254: Methionine and cysteine metabolism
Organism: Klebsiella pneumoniae VAKPC254
36 reactions and 56 genes.
Reactions are grouped by the subsystem they have in other AGORA2 strains.

- 2-Hydroxy-3-keto-5-methylthiopentenyl-1-phosphate -> 2,3-diketo-5-methylthio-1-phosphopentane in the cytoplasm. 2-Hydroxy-3-keto-5-methylthiopentenyl-1-phosphate isomerase (EC 5.3.2.5), encoded by HK37_RS25785.
- 2,3-diketo-5-methylthio-1-phosphopentane + H2O -> 1,2-Dihydroxy-5-(Methylthio)Pent-1-En-3-One + H+ + phosphate in the cytoplasm. Acireductone Synthase (Homo Sapiens), encoded by HK37_RS25785.
- 1,2-Dihydroxy-5-(Methylthio)Pent-1-En-3-One + O2 -> 2-keto-4-methylthiobutyrate + Formate + H+ in the cytoplasm. Acireductone Dixoygenase 1 (Homo Sapiens), encoded by WP_002894357.1 or HK37_RS25780.
- 2-keto-4-methylthiobutyrate + L-glutamate -> 2-Oxoglutarate + L-methionine in the cytoplasm. 2-keto-4-methylthiobutyrate transamination (EC 2.6.1.5, 2.6.1.57), encoded by HK37_RS25790.
- 2-Oxoglutarate + L-cysteine <-> L-glutamate + 3-mercaptopyruvate in the cytoplasm. Cysteine Transaminase (EC 2.6.1.1, 2.6.1.3), encoded by WP_002883310.1.
- 3-mercaptopyruvate + Sulfite -> Pyruvate + thiosulfate(2-) in the cytoplasm. 3-Mercaptopyruvate:Cyanide Sulfurtransferase (EC 2.8.1.2), encoded by WP_002895580.1 or HK37_RS03630.
- 3-Sulfolactate <-> H+ + Pyruvate + Sulfite in the cytoplasm. 3-sulfolactate bisulfite-lyase, encoded by HK37_RS18015 or WP_002907764.1.
- O-Acetyl-L-serine + Reduced thioredoxin + thiosulfate(2-) <-> Acetate + L-cysteine + H+ + Sulfite + Oxidized thioredoxin in the cytoplasm. cysteine synthase (Thiosulfate) (EC 2.5.1.47), encoded by HK37_RS14150 or WP_002891871.1.
- L-cysteine + H2O -> Hydrogen sulfide + Ammonium + Pyruvate in the cytoplasm. Cysteine Desulfhydrase (EC 4.4.1.1), encoded by HK37_RS13145 or WP_004149836.1 or HK37_RS16355 or WP_002882943.1 or WP_004150915.1.
- O-Acetyl-L-serine + Hydrogen sulfide -> Acetate + L-cysteine + H+ in the cytoplasm. cysteine synthase (EC 2.5.1.47), encoded by 1284825.3.2529_5.peg or 1284825.3.2538_7.peg or 1284825.3.2726_8.peg or 1284825.3.4782_7.peg.
- O-Acetyl-L-homoserine + L-cysteine -> Acetate + L-cystathionine + H+ in the cytoplasm. O-Acetyl-L-homoserine succinate-lyase (adding cysteine) (EC 2.5.1.48), encoded by 1284825.3.405.peg.
- L-cystathionine + H2O -> 2-Oxobutanoate + L-cysteine + Ammonium in the cytoplasm. Cystathionine G-Lyase (EC 4.4.1.1), encoded by HK37_RS13145.
- H2O + O-Succinyl-L-homoserine <-> 2-Oxobutanoate + H+ + Ammonium + Succinate in the cytoplasm. O-succinylhomoserine lyase (elimination), reversible (EC 4.2.99.9), encoded by HK37_RS24675.
- L-cysteine + O-Succinyl-L-homoserine <-> L-cystathionine + H+ + Succinate in the cytoplasm. O-succinylhomoserine lyase reversible (EC 4.2.99.9), encoded by HK37_RS24675.
- L-cystathionine + H2O -> L-homocysteine + Ammonium + Pyruvate in the cytoplasm. cystathionine b-lyase (EC 4.4.1.8), encoded by WP_004149836.1 or WP_004150915.1 or HK37_RS16355 or WP_002882943.1.
- S-Adenosyl-L-homocysteine + H2O <-> Adenosine + L-homocysteine in the cytoplasm. Adenosylhomocysteinase (EC 3.3.1.1), encoded by WP_004151492.1 or HK37_RS23390 or HK37_RS02510 or WP_002890202.1 or WP_002893884.1.
- L-homocysteine + L-serine -> L-cystathionine + H2O in the cytoplasm. Cystathionine Beta-Synthase (EC 4.2.1.22), encoded by 1284825.3.2529_5.peg or 1284825.3.2538_7.peg or 1284825.3.2726_8.peg or 1284825.3.4782_7.peg.
- S-Adenosyl-L-methionine + L-homocysteine -> S-Adenosyl-L-homocysteine + H+ + L-methionine in the cytoplasm. homocysteine S-methyltransferase (EC 2.1.1.10), encoded by 1284825.3.4885.peg.
- 5 Methyltetrahydropteroyltri L glutamate + S-Adenosyl-L-homocysteine + H+ <-> S-Adenosyl-L-methionine + Tetrahydropteroyltri L glutamate in the cytoplasm. Methyltransferase (EC 2.1.1.-), encoded by HK37_RS26445 or WP_002909005.1 or HK37_RS01755.
- S-Adenosyl-L-methionine + (S)-Coclaurine <-> S-Adenosyl-L-homocysteine + H+ + (S)-N-Methylcoclaurine in the cytoplasm. S-adenosyl-L-methionine:(S)-coclaurine-N-methyltransferase, encoded by WP_004151628.1 or HK37_RS05470.
- S-Adenosyl-L-homocysteine + H2O <-> Adenine + S-Ribosyl-L-homocysteine in the cytoplasm. S-adenosylhomocysteine nucleosidase reversible (EC 3.2.2.9), encoded by HK37_RS12735 and HK37_RS12735.
- S-Ribosyl-L-homocysteine -> 4,5-dihydroxy-2,3-pentanedione + L-homocysteine in the cytoplasm. S-ribosylhomocysteine cleavage enzyme (EC 4.4.1.21), encoded by HK37_RS11085 or WP_002914351.1.
- L-homocysteine + S-Methyl-L-methionine -> H+ + 2 L-methionine in the cytoplasm. Homocysteine Methyltransferase (EC 2.1.1.10), encoded by HK37_RS02470 or WP_004144601.1.
- ATP + H2O + L-methionine -> S-Adenosyl-L-methionine + phosphate + Diphosphate in the cytoplasm. Methionine Adenosyltransferase (EC 2.5.1.6), encoded by HK37_RS06910.
- 3 S-Adenosyl-L-methionine <-> 3 5-Methylthioadenosine + 4 H+ + Nicotianamine in the cytoplasm. S-adenosyl-L-methionine:S-adenosyl-L-methionine 3-amino-3-carboxypropyltransferase, encoded by HK37_RS14150 or WP_002891871.1.
- H2O + L-methionine -> 2-Oxobutanoate + Methanethiol + Ammonium in the cytoplasm. methionine g lyase (EC 4.4.1.11), encoded by HK37_RS22025.
- L-methionine <-> 2-Aminobut-2-enoate + Methanethiol in the cytoplasm. L-methionine methanethiol-lyase, encoded by HK37_RS22025.
- L-Methionine Sulfoxide + Reduced thioredoxin <-> H2O + L-methionine + Oxidized thioredoxin in the cytoplasm. L-methionine-S-oxide reductase, reversible (EC 1.8.4.13, 1.8.4.14), encoded by HK37_RS22850.
- 5-Methyltetrahydrofolate + L-homocysteine -> H+ + L-methionine + 5,6,7,8-Tetrahydrofolate in the cytoplasm. Methionine Synthase (EC 2.1.1.13), encoded by 1284825.3.2648.peg.
- 5 Methyltetrahydropteroyltri L glutamate + L-homocysteine -> L-methionine + Tetrahydropteroyltri L glutamate in the cytoplasm. 5 methyltetrahydropteroyltriglutamate homocysteine S methyltransferase (EC 2.1.1.14), encoded by 1284825.3.320_20.peg or 1284825.3.45_18.peg or 1284825.3.5029_18.peg.
- 3-Mercaptolactate + NAD+ <-> H+ + 3-mercaptopyruvate + NADH in the cytoplasm. 3-Mercaptolactate:NAD+ Oxidoreductase (EC 1.1.1.27), encoded by HK37_RS25220 or HK37_RS01705 or WP_002904491.1 or HK37_RS09565.
- hydrogen cyanide + 3-mercaptopyruvate -> H+ + Pyruvate + thiocyanate in the cytoplasm. 3-Mercaptopyruvate Sulfurtransferase (EC 2.8.1.2), encoded by WP_002895580.1 or HK37_RS03630.
- L-homoserine + Succinyl-CoA -> CoA + O-Succinyl-L-homoserine in the cytoplasm. homoserine O-succinyltransferase (EC 2.3.1.46), encoded by 1284825.3.2643.peg.
- Phosphoadenosine phosphosulfate + Reduced thioredoxin -> 2 H+ + adenosine 3,5-bismonophosphate(4-) + Sulfite + Oxidized thioredoxin in the cytoplasm. RE3009C, encoded by (HK37_RS08185 and unknown gene) or WP_016197771.1 or WP_016197684.1.
- Acetyl-CoA + L-serine -> O-Acetyl-L-serine + CoA in the cytoplasm. Serine acetyltransferase (EC 2.3.1.30), encoded by 1284825.3.3447_1.peg.
- L-serine -> Ammonium + Pyruvate in the cytoplasm. L-Serine Ammonia-Lyase Ec:4.3.1.17, encoded by (HK37_RS21570 or HK37_RS08060) and (HK37_RS08060 or HK37_RS21570).

Genes: HK37_RS26445, WP_002909005.1, HK37_RS01755, WP_004151492.1, HK37_RS23390, HK37_RS02510, WP_002890202.1, WP_002893884.1, HK37_RS12735, WP_004151628.1, HK37_RS05470, HK37_RS14150, WP_002891871.1, HK37_RS13145, WP_004149836.1, HK37_RS16355, WP_002882943.1, WP_004150915.1, 1284825.3.2529_5.peg, 1284825.3.2538_7.peg, 1284825.3.2726_8.peg, 1284825.3.4782_7.peg, WP_002883310.1, WP_002894357.1, HK37_RS25780, HK37_RS25785, 1284825.3.4885.peg, HK37_RS02470, WP_004144601.1, WP_002895580.1, HK37_RS03630, 1284825.3.2643.peg, HK37_RS25220, HK37_RS01705, WP_002904491.1, HK37_RS09565, HK37_RS06910, 1284825.3.405.peg, HK37_RS22025, 1284825.3.2648.peg, HK37_RS22850, 1284825.3.320_20.peg, 1284825.3.45_18.peg, 1284825.3.5029_18.peg, HK37_RS08185, WP_016197771.1, WP_016197684.1, HK37_RS11085, WP_002914351.1, 1284825.3.3447_1.peg, HK37_RS24675, HK37_RS18015, WP_002907764.1, HK37_RS25790, HK37_RS21570, HK37_RS08060